SRR9205558.asm1 (Gibbons-Lab/2021_microbiome_course_data): Arginine and proline metabolism
Organism: an organism or community that the file does not name
29 reactions and 20 genes.
The model file names no subsystems; reactions are grouped by the subsystem or pathway that their identifiers have in BiGG, VMH, KEGG or MetaCyc, so a group may be only a fragment of its pathway.

1. Acetylornithine deacetylase, EC 3.5.1.14, 3.5.1.16
   N2-Acetyl-L-ornithine + H2O -> Acetate + Ornithine  (cytosol)
   Genes: k141_116_175

2. Ornithine carbamoyltransferase, EC 2.1.3.3
   Carbamoyl phosphate + Ornithine <-> L-Citrulline + H+ + Phosphate  (cytosol)
   Genes: k141_116_360

3. Argininosuccinate synthase, EC 6.3.4.5
   L-Aspartate + ATP + L-Citrulline -> AMP + N(omega)-(L-Arginino)succinate + H+ + Diphosphate  (cytosol)
   Genes: k141_116_378 or k141_116_412

4. Argininosuccinate lyase, EC 4.3.2.1
   N(omega)-(L-Arginino)succinate <-> L-Arginine + Fumarate  (cytosol)
   Genes: k141_116_378

5. Arginine decarboxylase, EC 4.1.1.19
   L-Arginine + H+ -> Agmatine + CO2  (cytosol)
   Genes: k141_116_57

6. L Arginine pyruvate transaminase, EC 2.6.1.84
   L-Arginine + Pyruvate <-> 2-Oxoarginine + L-Alanine  (cytosol)
   Genes: k141_74_6

7. Ornithine transaminase, EC 2.6.1.13
   2-Oxoglutarate + Ornithine <-> L-Glutamate 5-semialdehyde + L-Glutamate  (cytosol)
   Genes: k141_116_410

8. L-glutamate 5-semialdehyde dehydratase (spontaneous)
   L-Glutamate 5-semialdehyde -> 1-Pyrroline-5-carboxylate + H2O + H+  (cytosol)
   Genes: none (spontaneous)

9. Pyrroline-5-carboxylate reductase, EC 1.5.1.2
   1-Pyrroline-5-carboxylate + 2 H+ + NADPH -> NADP+ + L-Proline  (cytosol)
   Genes: k141_108_49

10. Pyrroline-5-carboxylate reductase(nadh), EC 1.5.1.2, 1.5.99.8
   1-Pyrroline-5-carboxylate + 2 H+ + NADH -> NAD+ + L-Proline  (cytosol)
   Genes: k141_108_49 or k141_116_409

11. N-acetylglutamate synthase, EC 2.3.1.1
   Acetyl-CoA + L-Glutamate -> N-Acetyl-L-glutamate + CoA + H+  (cytosol)
   Genes: k141_87_13

12. Acetylglutamate kinase, EC 2.7.2.8
   N-Acetyl-L-glutamate + ATP -> N-Acetyl-L-glutamyl 5-phosphate + ADP  (cytosol)
   Genes: k141_116_58

13. N-acetyl-g-glutamyl-phosphate reductase, EC 1.2.1.38
   N-Acetyl-L-glutamate 5-semialdehyde + NADP+ + Phosphate <-> N-Acetyl-L-glutamyl 5-phosphate + H+ + NADPH  (cytosol)
   Genes: k141_116_411

14. Acetylornithine transaminase, EC 2.6.1.11
   N2-Acetyl-L-ornithine + 2-Oxoglutarate <-> N-Acetyl-L-glutamate 5-semialdehyde + L-Glutamate  (cytosol)
   Genes: k141_116_410

15. N-acetylornithine deacetylase
   N-Acetyl-L-glutamate 5-semialdehyde + H2O -> Acetate + L-Glutamate 5-semialdehyde  (cytosol)
   Genes: k141_116_175

16. Glutamate 5-kinase, EC 2.7.2.11
   ATP + L-Glutamate -> ADP + L-Glutamate 5-phosphate  (cytosol)
   Genes: k141_116_361 or k141_116_364

17. Glutamate-5-semialdehyde dehydrogenase, EC 1.2.1.41
   L-Glutamate 5-phosphate + H+ + NADPH -> L-Glutamate 5-semialdehyde + NADP+ + Phosphate  (cytosol)
   Genes: k141_116_361

18. Glutamate 5 semialdehyde dehydrogenase, EC 1.2.1.41
   L-Glutamate 5-phosphate + H+ + NADH -> L-Glutamate 5-semialdehyde + NAD+ + Phosphate  (cytosol)
   Genes: k141_116_361

19. Aminopeptidase (pro-gly)
   H2O + L-Prolinylglycine -> Glycine + L-Proline  (cytosol)
   Genes: k141_115_130 or k141_73_118

20. Arginine decarboxylase, EC 4.1.1.19
   L-Arginine + H+ -> Agmatine + CO2  (periplasm)
   Genes: k141_116_57

21. Carbamoyl-phosphate synthase (glutamine-hydrolysing), EC 6.3.5.5
   2 ATP + L-Glutamine + H2O + Bicarbonate -> 2 ADP + Carbamoyl phosphate + L-Glutamate + 2 H+ + Phosphate  (cytosol)
   Genes: k141_20_113 or k141_20_114 or (k141_115_304 and k141_20_113) or (k141_20_113 and k141_20_114)

22. 5-methylthioribose kinase, EC 2.7.1.100
   5-Methylthio-D-ribose + ATP -> 5-Methylthio-5-deoxy-D-ribose 1-phosphate + ADP + H+  (cytosol)

23. 5-methylthioribose-1-phosphate isomerase, EC 5.3.1.23
   5-Methylthio-5-deoxy-D-ribose 1-phosphate <-> 5-Methylthio-5-deoxy-D-ribulose 1-phosphate  (cytosol)

24. 5-Methylthio-5-deoxy-D-ribulose 1-phosphate dehydratase, EC 4.2.1.109
   5-Methylthio-5-deoxy-D-ribulose 1-phosphate -> 2,3-diketo-5-methylthio-1-phosphopentane + H2O  (cytosol)

25. L erythro 4 Hydroxyglutamate2 oxoglutarate aminotransferase, EC 2.6.1.23
   2-Oxoglutarate + L erythro 4 Hydroxyglutamate -> 4 Hydroxy 2 oxoglutarate + L-Glutamate  (cytosol)
   Genes: k141_74_6 or k141_87_10

26. Trans-4-Hydroxy-L-proline:NAD+ 5-oxidoreductase Arginine and proline metabolism EC:1.5.1.2, EC 1.5.1.12
   Trans 4 Hydroxy L proline + NAD+ <-> L 1 Pyrroline 3 hydroxy 5 carboxylate + 2 H+ + NADH  (cytosol)

27. L-1-pyrroline-3-hydroxy-5-carboxylate dehydrogenase, EC 1.2.1.88, 1.5.1.12
   L 1 Pyrroline 3 hydroxy 5 carboxylate + 2 H2O + NAD+ -> L erythro 4 Hydroxyglutamate + H+ + NADH  (cytosol)

28. PY5CCR
   L 1 Pyrroline 3 hydroxy 5 carboxylate + NADH + 2 H+ -> Trans 4 Hydroxy L proline + NAD+  (cytosol)
   Genes: k141_108_49

29. PY5CCR2
   L 1 Pyrroline 3 hydroxy 5 carboxylate + NADPH + 2 H+ -> Trans 4 Hydroxy L proline + NADP+  (cytosol)
   Genes: k141_108_49